Transport, solvent extrusion in an organism or community that the file does not name
Subsystem of SRR9220317.asm1 (Gibbons-Lab/2021_microbiome_course_data), a genome-scale metabolic model of an organism or community that the file does not name. It holds 3 reactions and 2 genes.
The model file names no subsystems; reactions are grouped by the subsystem or pathway that their identifiers have in BiGG, VMH, KEGG or MetaCyc, so a group may be only a fragment of its pathway.

reaction | equation | compartment | EC | gene rule | PMID
Chloramphenicol extrusion via ABC system | ATP [cytosol] + Chloramphenicol [cytosol] + H2O [cytosol] → ADP [cytosol] + Chloramphenicol [extracellular space] + H+ [cytosol] + Phosphate [cytosol] | several | - | k141_7_258 | -
Formaldehyde extrusion  pp | Formaldehyde [cytosol] + H+ [periplasm] → Formaldehyde [periplasm] + H+ [cytosol] | several | - | k141_26_24 | -
Phenylethanol extrusiont via ABC system | ATP [cytosol] + H2O [cytosol] + Phenylethyl alcohol [cytosol] → ADP [cytosol] + H+ [cytosol] + Phenylethyl alcohol [extracellular space] + Phosphate [cytosol] | several | - | k141_7_258 | -

Genes: k141_7_258, k141_26_24